One subsystem of AGORA 1.03 Abiotrophia defectiva ATCC 49176, a genome-scale metabolic model of Abiotrophia defectiva ATCC 49176: 7 reactions and 8 genes.

reaction | equation | compartment | EC | gene rule | PMID
4-amino-2-methyl-5-phosphomethylpyrimidine synthetase | 5-amino-1-(5-phospho-D-ribosyl)imidazole + Water + Nicotinamide adenine dinucleotide → 4-Amino-2-methyl-5-phosphomethylpyrimidine + 2 Formate + 3 proton + Nicotinamide adenine dinucleotide - reduced | cytosol | - | 592010.4.peg.211 | -
phosphomethylpyrimidine kinase | 4-Amino-2-methyl-5-phosphomethylpyrimidine + ATP → 2-Methyl-4-amino-5-hydroxymethylpyrimidine diphosphate + ADP | cytosol | 2.7.4.7 | 592010.4.peg.210 | -
thiamine-phosphate diphosphorylase | 2-Methyl-4-amino-5-hydroxymethylpyrimidine diphosphate + 4-Methyl-5-(2-phosphoethyl)-thiazole + proton → Diphosphate + Thiamin monophosphate | cytosol | 2.5.1.3 | 592010.4.peg.208 | -
hydroxyethylthiazole kinase | 4-Methyl-5-(2-hydroxyethyl)-thiazole + ATP → 4-Methyl-5-(2-phosphoethyl)-thiazole + ADP + proton | cytosol | 2.7.1.50 | 592010.4.peg.207 | -
hydroxymethylpyrimidine kinase (ATP) | 4-Amino-5-hydroxymethyl-2-methylpyrimidine + ATP → 4-Amino-2-methyl-5-phosphomethylpyrimidine + ADP + proton | cytosol | 2.7.1.49 | 592010.4.peg.210 | -
thiazole phosphate synthesis | ATP + L-cysteine + 1-deoxy-D-xylulose 5-phosphate + L-tyrosine → 4-Hydroxy-benzyl alcohol + 4-Methyl-5-(2-phosphoethyl)-thiazole + L-alanine + AMP + carbon dioxide + Water + proton + Diphosphate | cytosol | - | unknown genes and (592010.4.peg.337 or 592010.4.peg.539 or 592010.4.peg.2762) and unknown genes | -
Thiamin Pyrophosphokinase (Ec 2.7.6.2) | ATP + Thiamin → AMP + proton + Thiamine diphosphate | cytosol | 2.7.6.2 | 592010.4.peg.1454 | -

Genes: 592010.4.peg.211, 592010.4.peg.207, 592010.4.peg.210, 592010.4.peg.337, 592010.4.peg.539, 592010.4.peg.2762, 592010.4.peg.1454, 592010.4.peg.208

Subsystem: Thiamine metabolism